Nucleotide metabolism - Halobacterium sp. BOL4-2
KEGG pathway habo01232
Organism: Halobacterium sp. BOL4-2 (Prokaryotes > Archaea > Methanobacteriota > Halobacterium)
Projected from a reference pathway through KEGG orthologs, so not all of it need apply to this organism.
Only part of this genome's gene assignments is listed here.
Class: Pathway map

## Deoxyribonucleotide biosynthesis, ADP/GDP/CDP/UDP => dATP/dGTP/dCTP/dUTP (module M00053, complete in this genome)
Step 1: ADP => dADP. dADP + Thioredoxin disulfide + H2O <=> Thioredoxin + ADP (R02017, EC 1.17.4.1). Catalysed by ribonucleoside-diphosphate reductase alpha chain: JRZ79_06385, JRZ79_09370; ribonucleoside-diphosphate reductase beta chain: JRZ79_09365.
Step 2: dADP <=> dATP. ATP + dADP <=> ADP + dATP (R01137, EC 2.7.4.6). Catalysed by nucleoside-diphosphate kinase: ndk (JRZ79_04515).
Step 3: New starting compound: GDP => dGDP. dGDP + Thioredoxin disulfide + H2O <=> GDP + Thioredoxin (R02019, EC 1.17.4.1). Catalysed by ribonucleoside-diphosphate reductase alpha chain: JRZ79_06385, JRZ79_09370; ribonucleoside-diphosphate reductase beta chain: JRZ79_09365.
Step 4: dGDP <=> dGTP. ATP + dGDP <=> ADP + dGTP (R01857, EC 2.7.4.6). Catalysed by nucleoside-diphosphate kinase: ndk.
Step 5: New starting compound: CDP => dCDP. dCDP + Thioredoxin disulfide + H2O <=> Thioredoxin + CDP (R02024, EC 1.17.4.1). Catalysed by ribonucleoside-diphosphate reductase alpha chain: JRZ79_06385, JRZ79_09370; ribonucleoside-diphosphate reductase beta chain: JRZ79_09365.
Step 6: dCDP <=> dCTP. ATP + dCDP <=> ADP + dCTP (R02326, EC 2.7.4.6). Catalysed by nucleoside-diphosphate kinase: ndk.
Step 7: New starting compound: UDP <=> dUDP. dUDP + Thioredoxin disulfide + H2O <=> Thioredoxin + UDP (R02018, EC 1.17.4.1). Catalysed by ribonucleoside-diphosphate reductase alpha chain: JRZ79_06385, JRZ79_09370; ribonucleoside-diphosphate reductase beta chain: JRZ79_09365.
Step 8: dUDP <=> dUTP. ATP + dUDP <=> ADP + dUTP (R02331, EC 2.7.4.6). Catalysed by nucleoside-diphosphate kinase: ndk.

## Pyrimidine deoxyribonucleotide biosynthesis, UDP => dTTP (module M00938, complete in this genome)
Step 1: UDP <=> dUDP. Reaction R02018 (JRZ79_06385, JRZ79_09370, JRZ79_09365), as in step 7 of module M00053.
Step 2: dUDP <=> dUTP. Reaction R02331 (ndk), as in step 8 of module M00053.
Step 3: dUTP => dUMP. dUTP + H2O <=> dUMP + Diphosphate (R02100, EC 3.6.1.23). Catalysed by dUTP diphosphatase: JRZ79_10435.
Step 4: dUMP => dTMP. 5,10-Methylenetetrahydrofolate + dUMP + NADPH + H+ <=> Tetrahydrofolate + dTMP + NADP+ (R06613, EC 2.1.1.148). Catalysed by thymidylate synthase (FAD): thyX (JRZ79_05170).
Step 5: dTMP => dTDP. ATP + dTMP <=> ADP + dTDP (R02094, EC 2.7.4.9). Catalysed by dTMP kinase: tmk (JRZ79_07510).
Step 6: dTDP <=> dTTP. ATP + dTDP <=> ADP + dTTP (R02093, EC 2.7.4.6). Catalysed by nucleoside-diphosphate kinase: ndk.

## Pyrimidine ribonucleotide biosynthesis, UMP => UDP/UTP,CDP/CTP (module M00052, complete in this genome)
Step 1: UMP <=> UDP. ATP + UMP <=> ADP + UDP (R00158, EC 2.7.4.22). Catalysed by uridylate kinase: pyrH (JRZ79_07840).
Step 2: UDP <=> UTP. ATP + UDP <=> ADP + UTP (R00156, EC 2.7.4.6). Catalysed by nucleoside-diphosphate kinase: ndk.
Step 3: UTP => CTP. ATP + UTP + Ammonia <=> ADP + Orthophosphate + CTP (R00571, EC 6.3.4.2). Catalysed by CTP synthase: JRZ79_07110. Alternatively: ATP + UTP + L-Glutamine + H2O <=> ADP + Orthophosphate + CTP + L-Glutamate (R00573, EC 6.3.4.2). Catalysed by CTP synthase: JRZ79_07110.
Step 4: CTP <=> CDP. ATP + CDP <=> ADP + CTP (R00570, EC 2.7.4.6). Catalysed by nucleoside-diphosphate kinase: ndk.

## Adenine ribonucleotide biosynthesis, IMP => ADP,ATP (module M00049, complete in this genome)
Step 1: IMP => N6-(1,2-Dicarboxyethyl)-AMP. GTP + IMP + L-Aspartate <=> GDP + Orthophosphate + N6-(1,2-Dicarboxyethyl)-AMP (R01135, EC 6.3.4.4). Catalysed by adenylosuccinate synthase: JRZ79_04180.
Step 2: N6-(1,2-Dicarboxyethyl)-AMP => AMP. N6-(1,2-Dicarboxyethyl)-AMP <=> Fumarate + AMP (R01083, EC 4.3.2.2). Catalysed by adenylosuccinate lyase: purB (JRZ79_01530).
Step 3: AMP <=> ADP. ATP + AMP <=> 2 ADP (R00127, EC 2.7.4.3). Catalysed by adenylate kinase: JRZ79_06715; adenylate kinase: JRZ79_03970.
Step 4: ADP <=> ATP. ATP + NDP <=> ADP + Nucleoside triphosphate (R00331, EC 2.7.4.6). Catalysed by nucleoside-diphosphate kinase: ndk.

## Guanine ribonucleotide biosynthesis, IMP => GDP,GTP (module M00050, partly present)
Step 1: IMP => Xanthosine 5'-phosphate. IMP + NAD+ + H2O <=> Xanthosine 5'-phosphate + NADH + H+ (R01130, EC 1.1.1.205). Catalysed by IMP dehydrogenase: guaB (JRZ79_03845).
Step 2: Xanthosine 5'-phosphate => GMP. ATP + Xanthosine 5'-phosphate + Ammonia <=> AMP + Diphosphate + GMP (R01230, EC 6.3.5.2). Catalysed by GMP synthase (glutamine-hydrolysing): JRZ79_00840, guaA (JRZ79_07105), JRZ79_09820. Alternatively: ATP + Xanthosine 5'-phosphate + L-Glutamine + H2O <=> AMP + Diphosphate + GMP + L-Glutamate (R01231, EC 6.3.5.2). Catalysed by GMP synthase (glutamine-hydrolysing): JRZ79_00840, guaA, JRZ79_09820.
Step 3: GMP <=> GDP. Reaction R00332.
Step 4: GDP <=> GTP. ATP + GDP <=> ADP + GTP (R00330, EC 2.7.4.6). Catalysed by nucleoside-diphosphate kinase: ndk.

## Further reactions
  IMP => Inosine. IMP + H2O <=> Inosine + Orthophosphate (R01126, EC 3.1.3.5). Catalysed by 5'/3'-nucleotidase: surE (JRZ79_04845).
  AMP => Adenosine. AMP + H2O <=> Adenosine + Orthophosphate (R00183, EC 3.1.3.5). Catalysed by 5'/3'-nucleotidase: surE.
  GMP => Guanosine. GMP + H2O <=> Guanosine + Orthophosphate (R01227, EC 3.1.3.5). Catalysed by 5'/3'-nucleotidase: surE.
  Guanosine <=> Guanine. Guanosine + Orthophosphate <=> Guanine + alpha-D-Ribose 1-phosphate (R02147, EC 2.4.2.15). Catalysed by guanosine phosphorylase: JRZ79_07200.
  Adenine <=> AMP. AMP + Diphosphate <=> Adenine + 5-Phospho-alpha-D-ribose 1-diphosphate (R00190, EC 2.4.2.7). Catalysed by adenine phosphoribosyltransferase: JRZ79_02115, JRZ79_08235.
  dGMP => Deoxyguanosine. dGMP + H2O <=> Deoxyguanosine + Orthophosphate (R01968, EC 3.1.3.5). Catalysed by 5'/3'-nucleotidase: surE.
  Uracil => UMP. UMP + Diphosphate <=> Uracil + 5-Phospho-alpha-D-ribose 1-diphosphate (R00966, EC 2.4.2.9). Catalysed by uracil phosphoribosyltransferase: upp (JRZ79_09040).
  UMP => Uridine. UMP + H2O <=> Uridine + Orthophosphate (R00963, EC 3.1.3.5). Catalysed by 5'/3'-nucleotidase: surE.
  Uridine => UMP. ATP + Uridine <=> ADP + UMP (R00964, EC 2.7.1.48). Catalysed by uridine kinase: udk (JRZ79_04760).
  Uridine => UMP. GTP + Uridine <=> GDP + UMP (R00968, EC 2.7.1.48). Catalysed by uridine kinase: udk.
  Uridine <=> Uracil. Uridine + Orthophosphate <=> Uracil + alpha-D-Ribose 1-phosphate (R01876, EC 2.4.2.3). Catalysed by uridine phosphorylase: JRZ79_03435.
  CMP => Cytidine. CMP + H2O <=> Cytidine + Orthophosphate (R00511, EC 3.1.3.5). Catalysed by 5'/3'-nucleotidase: surE.
  Cytidine => CMP. ATP + Cytidine <=> ADP + CMP (R00513, EC 2.7.1.48). Catalysed by uridine kinase: udk.
  CMP <=> CDP. ATP + CMP <=> ADP + CDP (R00512, EC 2.7.4.25). Catalysed by CMP/dCMP kinase: JRZ79_06725.
  Cytidine => CMP. GTP + Cytidine <=> GDP + CMP (R00517, EC 2.7.1.48). Catalysed by uridine kinase: udk.
  Cytidine => Uridine. Cytidine + H2O <=> Uridine + Ammonia (R01878, EC 3.5.4.5). Catalysed by cytidine deaminase: cdd (JRZ79_03440).
  dUMP => dUDP. ATP + dUMP <=> ADP + dUDP (R02098, EC 2.7.4.9). Catalysed by dTMP kinase: tmk.
  dUMP => Deoxyuridine. dUMP + H2O <=> Deoxyuridine + Orthophosphate (R02102, EC 3.1.3.5). Catalysed by 5'/3'-nucleotidase: surE.
  Deoxyuridine => dUMP. ATP + Deoxyuridine <=> ADP + dUMP (R02099, EC 2.7.1.21). Catalysed by thymidine kinase: JRZ79_05910.
  dCMP => Deoxycytidine. dCMP + H2O <=> Deoxycytidine + Orthophosphate (R01664, EC 3.1.3.5). Catalysed by 5'/3'-nucleotidase: surE.
  dCMP <=> dCDP. ATP + dCMP <=> ADP + dCDP (R01665, EC 2.7.4.25). Catalysed by CMP/dCMP kinase: JRZ79_06725.
  Deoxycytidine => Deoxyuridine. Deoxycytidine + H2O <=> Deoxyuridine + Ammonia (R02485, EC 3.5.4.5). Catalysed by cytidine deaminase: cdd.
  dCTP => dUTP. dCTP + H2O <=> dUTP + Ammonia (R02325, EC 3.5.4.13). Catalysed by dCTP deaminase: dcd (JRZ79_00905).
  dTMP => Thymidine. dTMP + H2O <=> Thymidine + Orthophosphate (R01569, EC 3.1.3.5). Catalysed by 5'/3'-nucleotidase: surE.
  Thymidine => dTMP. ATP + Thymidine <=> ADP + dTMP (R01567, EC 2.7.1.21). Catalysed by thymidine kinase: JRZ79_05910.
  Xanthosine 5'-phosphate => Xanthosine. Xanthosine 5'-phosphate + H2O <=> Xanthosine + Orthophosphate (R02719, EC 3.1.3.5). Catalysed by 5'/3'-nucleotidase: surE.
  XTP => Xanthosine 5'-phosphate. XTP + H2O <=> Xanthosine 5'-phosphate + Diphosphate (R02720, EC 3.6.1.66). Catalysed by XTP/dITP diphosphohydrolase: rdgB (JRZ79_07945).
  dIDP <=> dITP. ATP + dIDP <=> ADP + dITP (R03530, EC 2.7.4.6). Catalysed by nucleoside-diphosphate kinase: ndk.
  dITP => 2'-Deoxyinosine 5'-phosphate. dITP + H2O <=> 2'-Deoxyinosine 5'-phosphate + Diphosphate (R03531, EC 3.6.1.66). Catalysed by XTP/dITP diphosphohydrolase: rdgB.
  2'-Deoxyinosine 5'-phosphate => Deoxyinosine. 2'-Deoxyinosine 5'-phosphate + H2O <=> Deoxyinosine + Orthophosphate (R12958, EC 3.1.3.5). Catalysed by 5'/3'-nucleotidase: surE.
  IDP <=> ITP. ATP + IDP <=> ADP + ITP (R00722, EC 2.7.4.6). Catalysed by nucleoside-diphosphate kinase: ndk.
  dAMP <=> dADP. ATP + dAMP <=> ADP + dADP (R01547, EC 2.7.4.3). Catalysed by adenylate kinase: JRZ79_06715; adenylate kinase: JRZ79_03970.
  dAMP => Deoxyadenosine. dAMP + H2O <=> Deoxyadenosine + Orthophosphate (R02088, EC 3.1.3.5). Catalysed by 5'/3'-nucleotidase: surE.

## Modules complete in this genome
  Adenine ribonucleotide biosynthesis, IMP => ADP,ATP (M00049)
  Pyrimidine ribonucleotide biosynthesis, UMP => UDP/UTP,CDP/CTP (M00052)
  Deoxyribonucleotide biosynthesis, ADP/GDP/CDP/UDP => dATP/dGTP/dCTP/dUTP (M00053)
  Pyrimidine deoxyribonucleotide biosynthesis, UDP => dTTP (M00938)
